NausubeliERTm6 (maureencarey/paradigm): Oxidative Phosphorylation
Organism: an organism or community that the file does not name
6 reactions and 8 genes.
The model file names no subsystems; reactions are grouped by the subsystem or pathway that their identifiers have in BiGG, VMH, KEGG or MetaCyc, so a group may be only a fragment of its pathway.

1. Thioredoxin reductase (NADPH), EC 1.6.4.5, 1.8.1.9
   H+ + NADPH + Oxidized thioredoxin → NADP+ + Reduced thioredoxin  (cytosol)
   Genes: NESG_01348-t26_1-p1 or NESG_01353-t26_1-p1

2. Glycerol-3-phosphate dehydrogenase (menaquinone-8)
   Glycerol 3-phosphate + Menaquinone 8 → Dihydroxyacetone phosphate + Menaquinol 8  (cytosol)
   Genes: NESG_01329-t26_1-p1

3. Glycerol-3-phosphate dehydrogenase (ubiquinone-8)
   Glycerol 3-phosphate + Ubiquinone-8 → Dihydroxyacetone phosphate + Ubiquinol-8  (cytosol)
   Genes: NESG_01329-t26_1-p1

4. Calcium transport via ABC system, EC 3.6.3.8
   ATP [cytosol] + Calcium [extracellular space] + H2O [cytosol] → ADP [cytosol] + Calcium [cytosol] + H+ [cytosol] + Phosphate [cytosol]
   Genes: NESG_00776-t26_1-p1 or NESG_01614-t26_1-p1

5. Glycerol-3-phosphate dehydrogenase (demethylmenaquinone-8), EC 1.1.99.5
   2-Demethylmenaquinone 8 + Glycerol 3-phosphate → 2-Demethylmenaquinol 8 + Dihydroxyacetone phosphate  (cytosol)
   Genes: NESG_01329-t26_1-p1

6. ATP synthase (four protons for one ATP), EC 3.6.3.14
   ADP [cytosol] + 4 H+ [extracellular space] + Phosphate [cytosol] → ATP [cytosol] + H2O [cytosol] + 3 H+ [cytosol]
   Genes: (NESG_00305-t26_1-p1 and NESG_01362-t26_1-p1 and NESG_01957-t26_1-p1) or (NESG_01362-t26_1-p1 and NESG_01957-t26_1-p1) or NESG_00305-t26_1-p1 or NESG_01362-t26_1-p1

Genes: NESG_01348-t26_1-p1, NESG_01353-t26_1-p1, NESG_01329-t26_1-p1, NESG_00776-t26_1-p1, NESG_01614-t26_1-p1, NESG_00305-t26_1-p1, NESG_01362-t26_1-p1, NESG_01957-t26_1-p1